S17_minglc_871_04-11-2021 (andreas-wagner-uzh/community-assembly-2022): Reactions with no subsystem (part 2 of 3)
Organism: an organism or community that the file does not name
746 reactions.

- NADPH + H+ + thex2eACP → NADP + Hexanoyl-ACP in the cytosol. ijo1366_ECOLI_914_EAR60y, no gene assigned.
- H2O + Acetyl-CoA + 3mob → CoA + H+ + 3c3hmp in the cytosol. ijo1366_ECOLI_219_IPPS, no gene assigned.
- H2O + 2ippm ⇌ 3c3hmp in the cytosol. ijo1366_ECOLI_150_IPPMIb, no gene assigned.
- Acetyl-CoA + gam1p → CoA + H+ + acgam1p in the cytosol. ijo1366_ECOLI_296_G1PACT, no gene assigned.
- UTP + H+ + acgam1p → PPi + uacgam in the cytosol. ijo1366_ECOLI_314_UAGDP, no gene assigned.
- uacgam + Phosphoenolpyruvate → Phosphate + uaccg in the cytosol. ijo1366_ECOLI_1119_UAGCVT, no gene assigned.
- NADPH + H+ + uaccg → NADP + uamr in the cytosol. ijo1366_ECOLI_920_UAPGR, no gene assigned.
- ATP + uamr + L-alanine-D-glutamate-meso-2,6-diaminoheptanedioate → ADP + Phosphate + H+ + ugmd in the cytosol. ijo1366_ECOLI_1069_UM3PL, no gene assigned.
- ATP + alaala + ugmd → ADP + Phosphate + H+ + UDP-N-acetylmuramoyl-L-Ala-D-gamma-Glu-6-carboxy-L-Lys-(D-Ala)2 in the cytosol. ijo1366_ECOLI_386_UGMDDS, no gene assigned.
- Undecaprenylphosphate + UDP-N-acetylmuramoyl-L-Ala-D-gamma-Glu-6-carboxy-L-Lys-(D-Ala)2 → ump + uagmda in the cytosol. ijo1366_ECOLI_1161_PAPPT3, no gene assigned.
- ATP + ump ⇌ ADP + udp in the cytosol. ijo1366_ECOLI_571_UMPK, no gene assigned.
- uacgam + uagmda → udp + H+ + uaagmda in the cytosol. ijo1366_ECOLI_1156_UAGPT3, no gene assigned.
- ATP + L-Alanine + uamr → ADP + Phosphate + H+ + uama in the cytosol. ijo1366_ECOLI_382_UAMAS, no gene assigned.
- ATP + glu-D + uama → ADP + Phosphate + H+ + uamag in the cytosol. ijo1366_ECOLI_500_UAMAGS, no gene assigned.
- ATP + 26dap-M + uamag → ADP + Phosphate + H+ + ugmd in the cytosol. ijo1366_ECOLI_79_UAAGDS, no gene assigned.
- Acetyl-CoA + D-Alanine ⇌ CoA + 2-Amino-4-oxopentanoate in the cytosol. 2-amino-4-ketopentanoate thiolase, no gene assigned.
- 3-Oxooctadecanoyl-CoA + CoA ⇌ Acetyl-CoA + Palmitoyl-CoA in the cytosol. Acetyl-CoA acyltransferase (hexadecanoyl-CoA), (r), no gene assigned.
- H2O + Palmitoyl-CoA → CoA + H+ + hdca in the cytosol. ijo1366_ECOLI_1004_FACOAE160, no gene assigned.
- 3hmrsACP + u3hga → H+ + ACP + u23ga in the cytosol. ijo1366_ECOLI_205_U23GAAT, no gene assigned.
- H2O + u23ga → 2 H+ + ump + lipidX in the cytosol. ijo1366_ECOLI_1029_USHD, no gene assigned.
- u23ga + lipidX → udp + H+ + lipidAds in the cytosol. ijo1366_ECOLI_1074_LPADSS, no gene assigned.
- ATP + lipidAds → ADP + H+ + 2,3,2'3'-Tetrakis(beta-hydroxymyristoyl)-D-glucosaminyl-1,6-beta-D-glucosamine 1,4'-bisphosphate in the cytosol. ijo1366_ECOLI_537_TDSK, no gene assigned.
- ckdo + 2,3,2'3'-Tetrakis(beta-hydroxymyristoyl)-D-glucosaminyl-1,6-beta-D-glucosamine 1,4'-bisphosphate → CMP + H+ + kdolipid4 in the cytosol. ijo1366_ECOLI_627_MOAT, no gene assigned.
- kdolipid4 + ckdo → CMP + H+ + kdo2lipid4 in the cytosol. ijo1366_ECOLI_626_MOAT2, no gene assigned.
- kdo2lipid4 + Cis-hexadec-9-enoyl-[acyl-carrier protein] (n-C16:1) → ACP + KDO(2)-lipid IV(A) with palmitoleoyl in the cytosol. ijo1366_ECOLI_1047_EDTXS3, no gene assigned.
- NADPH + H+ + 3-oxooctanoyl-acp ⇌ NADP + 3hoctACP in the cytosol. ijo1366_ECOLI_235_3OAR80, no gene assigned.
- 3hoctACP → H2O + toct2eACP in the cytosol. ijo1366_ECOLI_210_3HAD80, no gene assigned.
- NADPH + H+ + toct2eACP → NADP + ocACP in the cytosol. ijo1366_ECOLI_916_EAR80y, no gene assigned.
- H2O + ocACP → H+ + ACP + octa in the cytosol. ijo1366_ECOLI_981_FA80ACPHi, no gene assigned.
- H+ + Malonyl-acyl-carrierprotein- + Cis-dec-3-enoyl-[acyl-carrier protein] (n-C10:1) → 3-oxo-cis-dodec-5-enoyl-[acyl-carrier protein] + CO2 + ACP in the cytosol. ijo1366_ECOLI_590_3OAS121, no gene assigned.
- 3-oxo-cis-dodec-5-enoyl-[acyl-carrier protein] + NADPH + H+ → (R)-3-hydroxy-cis-dodec-5-enoyl-[acyl-carrier protein] + NADP in the cytosol. ijo1366_ECOLI_222_3OAR121, no gene assigned.
- (R)-3-hydroxy-cis-dodec-5-enoyl-[acyl-carrier protein] → H2O + Trans-3-cis-5-dodecenoyl-[acyl-carrier protein] in the cytosol. ijo1366_ECOLI_188_3HAD121, no gene assigned.
- NADH + H+ + Trans-3-cis-5-dodecenoyl-[acyl-carrier protein] → NAD + Cis-dodec-5-enoyl-[acyl-carrier protein] (n-C12:1) in the cytosol. ijo1366_ECOLI_896_EAR121x, no gene assigned.
- H+ + Malonyl-acyl-carrierprotein- + Cis-dodec-5-enoyl-[acyl-carrier protein] (n-C12:1) → 3-oxo-cis-myristol-7-eoyl-[acyl-carrier protein] + CO2 + ACP in the cytosol. ijo1366_ECOLI_589_3OAS141, no gene assigned.
- 3-oxo-cis-myristol-7-eoyl-[acyl-carrier protein] + NADPH + H+ → (R)-3-hydroxy-cis-myristol-7-eoyl-[acyl-carrier protein] + NADP in the cytosol. ijo1366_ECOLI_223_3OAR141, no gene assigned.
- (R)-3-hydroxy-cis-myristol-7-eoyl-[acyl-carrier protein] → H2O + Trans-3-cis-7-myristoleoyl-[acyl-carrier protein] in the cytosol. ijo1366_ECOLI_190_3HAD141, no gene assigned.
- NADH + H+ + Trans-3-cis-7-myristoleoyl-[acyl-carrier protein] → NAD + Cis-tetradec-7-enoyl-[acyl-carrier protein] (n-C14:1) in the cytosol. ijo1366_ECOLI_897_EAR141x, no gene assigned.
- 1-tetradec-7-enoyl-sn-glycerol 3-phosphate + Cis-tetradec-7-enoyl-[acyl-carrier protein] (n-C14:1) → ACP + 1,2-ditetradec-7-enoyl-sn-glycerol 3-phosphate in the cytosol. ijo1366_ECOLI_62_AGPAT141, no gene assigned.
- H2O + Cis-tetradec-7-enoyl-[acyl-carrier protein] (n-C14:1) → H+ + ACP + Tetradecenoate (n-C14:1) in the cytosol. ijo1366_ECOLI_1022_FA141ACPHi, no gene assigned.
- Glycerol-3-phosphate + Cis-tetradec-7-enoyl-[acyl-carrier protein] (n-C14:1) → 1-tetradec-7-enoyl-sn-glycerol 3-phosphate + ACP in the cytosol. ijo1366_ECOLI_844_G3PAT141, no gene assigned.
- H+ + Malonyl-acyl-carrierprotein- + Cis-tetradec-7-enoyl-[acyl-carrier protein] (n-C14:1) → 3-oxo-cis-palm-9-eoyl-[acyl-carrier protein] + CO2 + ACP in the cytosol. ijo1366_ECOLI_884_3OAS161, no gene assigned.
- 3-oxo-cis-palm-9-eoyl-[acyl-carrier protein] + NADPH + H+ → (R)-3-hydroxy-cis-palm-9-eoyl-[acyl-carrier protein] + NADP in the cytosol. ijo1366_ECOLI_224_3OAR161, no gene assigned.
- (R)-3-hydroxy-cis-palm-9-eoyl-[acyl-carrier protein] → H2O + Trans-3-cis-9-palmitoleoyl-[acyl-carrier protein] in the cytosol. ijo1366_ECOLI_191_3HAD161, no gene assigned.
- NADPH + H+ + Trans-3-cis-9-palmitoleoyl-[acyl-carrier protein] → NADP + Cis-hexadec-9-enoyl-[acyl-carrier protein] (n-C16:1) in the cytosol. ijo1366_ECOLI_911_EAR161y, no gene assigned.
- Phosphate + H+ + Cis-hexadec-9-enoyl-[acyl-carrier protein] (n-C16:1) → ACP + Hexadecanoyl-phosphate (n-C16:1) in the cytosol. Acyl-(acyl carrier protein):phosphate acyltransferase (C16:1), no gene assigned.
- NADPH + H+ + Trans-3-cis-7-myristoleoyl-[acyl-carrier protein] → NADP + Cis-tetradec-7-enoyl-[acyl-carrier protein] (n-C14:1) in the cytosol. ijo1366_ECOLI_910_EAR141y, no gene assigned.
- H+ + Malonyl-acyl-carrierprotein- + Decanoyl-ACP → CO2 + ACP + 3oddecACP in the cytosol. ijo1366_ECOLI_667_3OAS120, no gene assigned.
- NADPH + H+ + 3oddecACP ⇌ NADP + 3hddecACP in the cytosol. ijo1366_ECOLI_228_3OAR120, no gene assigned.
- 3hddecACP → H2O + tddec2eACP in the cytosol. ijo1366_ECOLI_197_3HAD120, no gene assigned.
- NADH + H+ + tddec2eACP → NAD + ddcaACP in the cytosol. ijo1366_ECOLI_899_EAR120x, no gene assigned.
- H+ + Malonyl-acyl-carrierprotein- + ddcaACP → CO2 + ACP + 3omrsACP in the cytosol. ijo1366_ECOLI_677_3OAS140, no gene assigned.
- NADPH + H+ + 3omrsACP ⇌ NADP + 3hmrsACP in the cytosol. ijo1366_ECOLI_233_3OAR140, no gene assigned.
- 3hmrsACP → H2O + tmrs2eACP in the cytosol. ijo1366_ECOLI_204_3HAD140, no gene assigned.
- NADPH + H+ + tmrs2eACP → NADP + myrsACP in the cytosol. ijo1366_ECOLI_915_EAR140y, no gene assigned.
- H+ + Malonyl-acyl-carrierprotein- + myrsACP → CO2 + ACP + 3opalmACP in the cytosol. ijo1366_ECOLI_881_3OAS160, no gene assigned.
- NADPH + H+ + 3opalmACP ⇌ NADP + 3hpalmACP in the cytosol. ijo1366_ECOLI_238_3OAR160, no gene assigned.
- 3hpalmACP → H2O + tpalm2eACP in the cytosol. ijo1366_ECOLI_213_3HAD160, no gene assigned.
- NADPH + H+ + tpalm2eACP → NADP + palmACP in the cytosol. ijo1366_ECOLI_918_EAR160y, no gene assigned.
- Glycerol-3-phosphate + palmACP → 1-hexadecanoyl-sn-glycerol 3-phosphate + ACP in the cytosol. ijo1366_ECOLI_842_G3PAT160, no gene assigned.
- 1-hexadecanoyl-sn-glycerol 3-phosphate + palmACP → ACP + 1,2-dihexadecanoyl-sn-glycerol 3-phosphate in the cytosol. ijo1366_ECOLI_57_AGPAT160, no gene assigned.
- CTP + H+ + 1,2-dihexadecanoyl-sn-glycerol 3-phosphate → PPi + CDP-1,2-dihexadecanoylglycerol in the cytosol. ijo1366_ECOLI_644_DASYN160, no gene assigned.
- L-Serine + CDP-1,2-dihexadecanoylglycerol → CMP + H+ + Phosphatidylserine (dihexadecanoyl, n-C16:0) in the cytosol. ijo1366_ECOLI_601_PSSA160, no gene assigned.
- H+ + Phosphatidylserine (dihexadecanoyl, n-C16:0) → CO2 + Phosphatidylethanolamine (dihexadecanoyl, n-C16:0) in the cytosol. ijo1366_ECOLI_928_PSD160, no gene assigned.
- H2O + CDP-1,2-dihexadecanoylglycerol → CMP + 2 H+ + 1,2-dihexadecanoyl-sn-glycerol 3-phosphate in the cytosol. ijo1366_ECOLI_600_CDAPPA160, no gene assigned.
- H+ + Malonyl-acyl-carrierprotein- + palmACP → 3-Oxooctadecanoyl-[acyl-carrier protein] + CO2 + ACP in the cytosol. ijo1366_ECOLI_883_3OAS180, no gene assigned.
- 3-Oxooctadecanoyl-[acyl-carrier protein] + NADPH + H+ ⇌ (R)-3-Hydroxyoctadecanoyl-[acyl-carrier protein] + NADP in the cytosol. ijo1366_ECOLI_236_3OAR180, no gene assigned.
- (R)-3-Hydroxyoctadecanoyl-[acyl-carrier protein] → H2O + Trans-octadec-2-enoyl-[acyl-carrier protein] in the cytosol. ijo1366_ECOLI_209_3HAD180, no gene assigned.
- NADH + H+ + tmrs2eACP → NAD + myrsACP in the cytosol. ijo1366_ECOLI_902_EAR140x, no gene assigned.
- H+ + Malonyl-acyl-carrierprotein- + Glutaryl-[acyl-carrier protein] methyl ester → CO2 + ACP + 3-Oxo-pimeloyl-[acyl-carrier protein] methyl ester in the cytosol. 3-Oxo-pimeloyl-[ACP] methyl ester synthase, no gene assigned.
- NADPH + H+ + 3-Oxo-pimeloyl-[acyl-carrier protein] methyl ester → NADP + 3-Hydroxypimeloyl-[acyl-carrier protein] methyl ester in the cytosol. 3-Oxo-pimeloyl-[ACP] methyl ester reductase, no gene assigned.
- 3-Hydroxypimeloyl-[acyl-carrier protein] methyl ester → H2O + Enoylpimeloyl-[acyl-carrier protein] methyl ester in the cytosol. 3-Oxo-pimeloyl-[ACP] methyl ester dehydratase, no gene assigned.
- NADPH + H+ + Enoylpimeloyl-[acyl-carrier protein] methyl ester → NADP + Pimeloyl-[acyl-carrier protein] methyl ester in the cytosol. Enoylpimeloyl-[ACP] methyl ester reductase, no gene assigned.
- H2O + Pimeloyl-[acyl-carrier protein] methyl ester → meoh + Pimeloyl-[acyl-carrier protein] in the cytosol. Pimeloyl-[ACP] methyl ester esterase, no gene assigned.
- L-Alanine + Pimeloyl-[acyl-carrier protein] → CO2 + ACP + 8aonn in the cytosol. 8-amino-7-oxononanoate synthase, no gene assigned.
- S-Adenosyl-L-methionine + 8aonn ⇌ dann + amob in the cytosol. ijo1366_ECOLI_281_AMAOTr, no gene assigned.
- ATP + CO2 + dann → ADP + Phosphate + 3 H+ + dtbt in the cytosol. ijo1366_ECOLI_453_DBTS, no gene assigned.
- S-Adenosyl-L-methionine + S + dtbt → L-Methionine + H+ + btn + dad-5 in the cytosol. ECOLI_395_BTS4, no gene assigned.
- H2O + ATP + L-Methionine → Phosphate + PPi + S-Adenosyl-L-methionine in the cytosol. ijo1366_ECOLI_526_METAT, no gene assigned.
- 2 S-Adenosyl-L-methionine + UroporphyrinogenIII → 2 S-Adenosyl-homocysteine + H+ + dscl in the cytosol. ijo1366_ECOLI_11_UPP3MT, no gene assigned.
- 2 S-Adenosyl-L-methionine + xan ⇌ 2 S-Adenosyl-homocysteine + Theophylline in the cytosol. rxn12060, no gene assigned.
- H2O + S-Adenosyl-homocysteine → Adenine + rhcys in the cytosol. ijo1366_ECOLI_360_AHCYSNS, no gene assigned.
- NAD + dscl → NADH + H+ + scl in the cytosol. ijo1366_ECOLI_710_SHCHD2, no gene assigned.
- Fe2+ + scl → 3 H+ + Siroheme in the cytosol. ijo1366_ECOLI_755_SHCHF, no gene assigned.
- [2Fe-2S] iron-sulfur cluster + S-Adenosyl-L-methionine + dtbt → [2Fe-1S] desulfurated iron-sulfur cluster + L-Methionine + H+ + btn + dad-5 in the cytosol. Biotin synthase, no gene assigned.
- [2Fe-1S] desulfurated iron-sulfur cluster + IscS with bound sulfur + IscU scaffold protein → 4 H+ + IscS sulfur acceptor protein + IscU with bound [2Fe-2S] cluster in the cytosol. ISC [2Fe-2S] regeneration, no gene assigned.
- L-Cysteine + IscS sulfur acceptor protein → L-Alanine + IscS with bound sulfur in the cytosol. ISC Cysteine desulfuration, no gene assigned.
- 2-Oxoglutarate + L-Alanine ⇌ Pyruvate + L-Glutamate in the cytosol. ijo1366_ECOLI_365_ALATA_L, no gene assigned.
- NAD + CoA + Pyruvate → NADH + CO2 + Acetyl-CoA in the cytosol. ijo1366_ECOLI_633_PDH, no gene assigned.
- Pyruvate + ITP ⇌ Phosphoenolpyruvate + IDP in the cytosol. ITP:pyruvate O2-phosphotransferase, no gene assigned.
- H2O + CO2 + Phosphoenolpyruvate → Phosphate + Oxaloacetate + H+ in the cytosol. ijo1366_ECOLI_631_PPC, no gene assigned.
- H2O + NADP + L-Aspartate ⇌ NADPH + NH3 + Oxaloacetate + H+ in the cytosol. L-aspartate:NADP+ oxidoreductase (deaminating), no gene assigned.
- Oxaloacetate + H+ → CO2 + Pyruvate in the cytosol. ijo1366_ECOLI_921_OAADC, no gene assigned.
- L-Alanine + 3mob ⇌ Pyruvate + L-Valine in the cytosol. Valine-pyruvate aminotransferase, no gene assigned.
- chor ⇌ Pyruvate + SALC in the cytosol. salicylate synthase, no gene assigned.
- Pyruvate + met-D ⇌ L-Alanine + 4-methylthio 2-oxobutyrate in the cytosol. D-Methionine:pyruvate aminotransferase, no gene assigned.
- Pyruvate + aspsa → 2 H2O + H+ + 23dhdp in the cytosol. ijo1366_ECOLI_445_DHDPS, no gene assigned.
- NADPH + H+ + 23dhdp → NADP + thdp in the cytosol. ijo1366_ECOLI_68_DHDPRy, no gene assigned.
- H2O + Succinyl-CoA + thdp → CoA + sl2a6o in the cytosol. ijo1366_ECOLI_1019_THDPS, no gene assigned.
- Pyruvate + 2-Hydroxyethyl-ThPP → TPP + alac-S in the cytosol. (S)-2-Acetolactate pyruvate-lyase (carboxylating), no gene assigned.
- Pyruvate + H+ + 2-Oxobutyrate → CO2 + 2ahbut in the cytosol. ijo1366_ECOLI_159_ACHBS, no gene assigned.
- Pyruvate + H+ + DL-Glyceraldehyde 3-phosphate → CO2 + dxyl5p in the cytosol. ijo1366_ECOLI_776_DXPS, no gene assigned.
- ATP + L-Tyrosine + L-Cysteine + dxyl5p → 4hba + H2O + CO2 + PPi + AMP + L-Alanine + H+ + 4mpetz in the cytosol. ECOLI_462_THZPSN, no gene assigned.
- H+ + 4mpetz + 2mahmp → PPi + thmmp in the cytosol. ijo1366_ECOLI_152_TMPPP, no gene assigned.
- ATP + thmmp → ADP + TPP in the cytosol. ijo1366_ECOLI_564_TMPK, no gene assigned.
- NAD + 4-(Phosphonooxy)-threonine + dxyl5p → 2 H2O + NADH + Phosphate + CO2 + H+ + pdx5p in the cytosol. ijo1366_ECOLI_725_PDX5PS, no gene assigned.
- NAD + pdx5p → NADH + Pyridoxal phosphate + H+ in the cytosol. ijo1366_ECOLI_1101_PDX5PO2, no gene assigned.
- NADPH + H+ + dxyl5p → NADP + 2me4p in the cytosol. ijo1366_ECOLI_724_DXPRIi, no gene assigned.
- CTP + H+ + 2me4p → PPi + 4c2me in the cytosol. ijo1366_ECOLI_156_MEPCT, no gene assigned.
- ATP + 4c2me → 2-phospho-4-(cytidine 5'-diphospho)-2-C-methyl-D-erythritol + ADP + H+ in the cytosol. ijo1366_ECOLI_252_CDPMEK, no gene assigned.
- 2-phospho-4-(cytidine 5'-diphospho)-2-C-methyl-D-erythritol → CMP + 2mecdp in the cytosol. ijo1366_ECOLI_171_MECDPS, no gene assigned.
- H+ + 2 flxr + 2mecdp → H2O + 2 flxso + h2mb4p in the cytosol. 2C-methyl-D-erythritol 2,4 cyclodiphosphate dehydratase, no gene assigned.
- NADPH + 2 flxso → NADP + H+ + 2 flxr in the cytosol. Flavodoxin reductase (NADPH), no gene assigned.
- CTP + flxr → H2O + dCTP + flxso in the cytosol. ECOLI_640_RNTR3c, no gene assigned.
- H2O + dCTP → PPi + H+ + dcmp in the cytosol. ijo1366_ECOLI_674_NTPP3, no gene assigned.
- H2O + dcmp → Phosphate + Deoxycytidine in the cytosol. ijo1366_ECOLI_672_NTD3, no gene assigned.
- H2O + H+ + Deoxycytidine → Deoxyuridine + NH3 in the cytosol. ijo1366_ECOLI_675_DCYTD, no gene assigned.
- ATP + flxr → H2O + dATP + flxso in the cytosol. ECOLI_485_RNTR1c, no gene assigned.
- ATP + dadp ⇌ ADP + dATP in the cytosol. ijo1366_ECOLI_465_NDPK8, no gene assigned.
- dATP + sbt-D ⇌ dadp + sbt6p in the cytosol. dATP:D-hexose 6-phosphotransferase, no gene assigned.
- D-Glucose + dATP ⇌ D-glucose-6-phosphate + dadp in the cytosol. dATP:D-hexose 6-phosphotransferase, no gene assigned.
- Glucose-1-phosphate ⇌ D-glucose-6-phosphate in the cytosol. ijo1366_ECOLI_775_PGMT, no gene assigned.
- D-Glucose + Glycerol-3-phosphate ⇌ D-glucose-6-phosphate + glyc in the cytosol. sn-Glycerol-3-phosphate:D-glucose 6-phosphotransferase, no gene assigned.
- D-Glucose + ITP ⇌ D-glucose-6-phosphate + IDP in the cytosol. ITP:D-hexose 6-phosphotransferase, no gene assigned.
- udpg + D-glucose-6-phosphate → udp + H+ + tre6p in the cytosol. ijo1366_ECOLI_786_TRE6PS, no gene assigned.
- ITP + fru ⇌ D-fructose-6-phosphate + IDP in the cytosol. ITP:D-hexose 6-phosphotransferase, no gene assigned.
- D-Xylulose5-phosphate + D-Erythrose4-phosphate ⇌ D-fructose-6-phosphate + DL-Glyceraldehyde 3-phosphate in the cytosol. ijo1366_ECOLI_728_TKT2, no gene assigned.
- ADP + D-fructose-6-phosphate ⇌ AMP + D-fructose-1,6-bisphosphate in the cytosol. ADP:D-fructose-6-phosphate 1-phosphotransferase, no gene assigned.
- L-Glutamine + D-fructose-6-phosphate → L-Glutamate + gam6p in the cytosol. ijo1366_ECOLI_734_GF6PTA, no gene assigned.
- L-Glutamate + ohpb ⇌ 2-Oxoglutarate + 4-(Phosphonooxy)-threonine in the cytosol. ijo1366_ECOLI_824_OHPBAT, no gene assigned.
- NADP + CoA + 2-Oxoglutarate ⇌ NADPH + CO2 + H+ + Succinyl-CoA in the cytosol. 2-Oxoglutarate:NADP+ 2-oxidoreductase (CoA-succinylating), no gene assigned.
- ATP + CoA + Succinate ⇌ ADP + Phosphate + Succinyl-CoA in the cytosol. ijo1366_ECOLI_461_SUCOAS, no gene assigned.
- O2 + 2-Oxoglutarate + 5-Hydroxymethyluracil ⇌ H2O + CO2 + Succinate + 5-Formyluracil in the cytosol. 5-hydroxymethyluracil,2-oxoglutarate:oxygen oxidoreductase, no gene assigned.
- 2-Oxoglutarate + Putrescine → L-Glutamate + 4-Aminobutanal in the cytosol. ijo1366_ECOLI_373_PTRCTA, no gene assigned.
- glu-D ⇌ L-Glutamate in the cytosol. ijo1366_ECOLI_820_GLUR, no gene assigned.
- L-Glutamate + H+ → CO2 + 4abut in the cytosol. ijo1366_ECOLI_821_GLUDC, no gene assigned.
- ATP + L-Glutamate + dhpt → ADP + Phosphate + H+ + dhf in the cytosol. ijo1366_ECOLI_471_DHFS, no gene assigned.
- ATP + L-Glutamate + NH3 → ADP + Phosphate + L-Glutamine + H+ in the cytosol. ijo1366_ECOLI_502_GLNS, no gene assigned.
- H2O + 2 ATP + L-Glutamine + hco3 → 2 ADP + Phosphate + L-Glutamate + 2 H+ + cbp in the cytosol. ijo1366_ECOLI_15_CBPS, no gene assigned.
- L-Glutamate + imacp → 2-Oxoglutarate + hisp in the cytosol. ijo1366_ECOLI_823_HSTPT, no gene assigned.
- 2-Oxoglutarate + L-Valine ⇌ L-Glutamate + 3mob in the cytosol. ijo1366_ECOLI_377_VALTA, no gene assigned.
- L-Glutamate + dtdp4d6dg → 2-Oxoglutarate + dtdp4addg in the cytosol. ijo1366_ECOLI_713_TDPAGTA, no gene assigned.
- NADP + icit ⇌ NADPH + CO2 + 2-Oxoglutarate in the cytosol. ijo1366_ECOLI_1057_ICDHyr, no gene assigned.
- NAD + CoA + 2-Oxoglutarate → NADH + CO2 + Succinyl-CoA in the cytosol. ijo1366_ECOLI_367_AKGDH, no gene assigned.
- H2O + NADP + L-Valine ⇌ NADPH + NH3 + H+ + 3mob in the cytosol. L-valine:NADP+ oxidoreductase (deaminating), no gene assigned.
- H2O + hisp → Phosphate + histd in the cytosol. ijo1366_ECOLI_937_HISTP, no gene assigned.
- L-Aspartate + cbp → Phosphate + H+ + cbasp in the cytosol. ijo1366_ECOLI_437_ASPCT, no gene assigned.
- H2O + dhor-S ⇌ H+ + cbasp in the cytosol. ijo1366_ECOLI_694_DHORTS, no gene assigned.
- L-Glutamine + prlp → L-Glutamate + H+ + eig3p + aicar in the cytosol. ijo1366_ECOLI_819_IG3PS, no gene assigned.
- eig3p → H2O + imacp in the cytosol. ijo1366_ECOLI_729_IGPDH, no gene assigned.
- 25aics ⇌ fum + aicar in the cytosol. ijo1366_ECOLI_73_ADSL2r, no gene assigned.
- fum + dhor-S → Succinate + orot in the cytosol. Fumarate dependent DHORD, no gene assigned.
- NADP + dhor-S ⇌ NADPH + H+ + orot in the cytosol. (S)-dihydroorotate:NADP+ oxidoreductase, no gene assigned.
- PPi + orot5p ⇌ PRPP + orot in the cytosol. ijo1366_ECOLI_1114_ORPT, no gene assigned.
- PRPP + xan → PPi + xmp in the cytosol. ijo1366_ECOLI_1128_XPPT, no gene assigned.
- H2O + xmp → Phosphate + xtsn in the cytosol. ijo1366_ECOLI_1037_NTD10, no gene assigned.
- ATP + ribose-5-phosphate ⇌ AMP + H+ + PRPP in the cytosol. ijo1366_ECOLI_554_PRPPS, no gene assigned.
- ATP + PRPP → PPi + prbatp in the cytosol. ijo1366_ECOLI_548_ATPPRT, no gene assigned.
- H2O + prbatp → PPi + H+ + prbamp in the cytosol. ijo1366_ECOLI_1009_PRATPP, no gene assigned.
- H2O + prbamp → prfp in the cytosol. ijo1366_ECOLI_1008_PRAMPC, no gene assigned.
- prfp ⇌ prlp in the cytosol. ijo1366_ECOLI_1126_PRMICI, no gene assigned.
- anth + PRPP → PPi + pran in the cytosol. ijo1366_ECOLI_414_ANPRT, no gene assigned.
- pran → 2cpr5p in the cytosol. ijo1366_ECOLI_1125_PRAIi, no gene assigned.
- H+ + 2cpr5p → H2O + CO2 + 3ig3p in the cytosol. ijo1366_ECOLI_125_IGPS, no gene assigned.
- 3ig3p → indole + DL-Glyceraldehyde 3-phosphate in the cytosol. ijo1366_ECOLI_217_TRPS3, no gene assigned.
- L-Serine + indole → H2O + L-Tryptophan in the cytosol. ijo1366_ECOLI_1059_TRPS2, no gene assigned.
- ribose-5-phosphate + D-Xylulose5-phosphate ⇌ DL-Glyceraldehyde 3-phosphate + s7p in the cytosol. Transketolase, no gene assigned.
- ribose-5-phosphate + D-Xylulose5-phosphate ⇌ C00281 + DL-Glyceraldehyde 3-phosphate in the cytosol. ECOLI_1132_TKT1, no gene assigned.
- L-Serine + 3ig3p → H2O + L-Tryptophan + DL-Glyceraldehyde 3-phosphate in the cytosol. ijo1366_ECOLI_218_TRPS1, no gene assigned.
- H2O + ATP + PRPP + Niacin → ADP + Phosphate + PPi + Nicotinate ribonucleotide in the cytosol. ijo1366_ECOLI_527_NAMNPP, no gene assigned.
- ATP + H+ + Nicotinate ribonucleotide ⇌ PPi + dnad in the cytosol. ijo1366_ECOLI_519_NNATr, no gene assigned.
- ATP + dnad + NH3 → NAD + PPi + AMP + H+ in the cytosol. ijo1366_ECOLI_472_NADS1, no gene assigned.
- H2O + L-Glutamine + PRPP → PPi + L-Glutamate + 5-Phosphoribosylamine in the cytosol. ijo1366_ECOLI_818_GLUPRT, no gene assigned.
- ATP + Glycine + 5-Phosphoribosylamine ⇌ ADP + Phosphate + H+ + gar in the cytosol. ijo1366_ECOLI_506_PRAGSr, no gene assigned.
- ATP + for + gar → ADP + Phosphate + H+ + fgam in the cytosol. ijo1366_ECOLI_487_GART, no gene assigned.
- H2O + ATP + L-Glutamine + fgam → ADP + Phosphate + L-Glutamate + H+ + fpram in the cytosol. ijo1366_ECOLI_484_PRFGS, no gene assigned.
- ATP + fpram → ADP + Phosphate + 2 H+ + air in the cytosol. ijo1366_ECOLI_488_PRAIS, no gene assigned.
- H2O + NAD + air → NADH + 2 for + 3 H+ + 4ampm in the cytosol. ijo1366_ECOLI_364_AMPMS2, no gene assigned.
- ATP + for + Tetrahydrofolate → ADP + Phosphate + 10-Formyltetrahydrofolate in the cytosol. Formate-tetrahydrofolate ligase, no gene assigned.
- H2O + methf ⇌ H+ + 10-Formyltetrahydrofolate in the cytosol. ijo1366_ECOLI_962_MTHFC, no gene assigned.
- 10-Formyltetrahydrofolate + aicar ⇌ Tetrahydrofolate + fprica in the cytosol. ijo1366_ECOLI_42_AICART, no gene assigned.
- L-Serine + Tetrahydrofolate ⇌ H2O + Glycine + 5-10-Methylenetetrahydrofolate in the cytosol. ijo1366_ECOLI_1146_GHMT2r, no gene assigned.
- D-Threonine ⇌ Glycine + Acetaldehyde in the cytosol. D-threonine acetaldehyde-lyase (glycine-forming), no gene assigned.
- ATP + Glycine + glucys → ADP + Phosphate + GSH + H+ in the cytosol. ijo1366_ECOLI_505_GTHS, no gene assigned.
- ATP + GSH + Spermidine → ADP + Phosphate + H+ + Glutathionylspermidine in the cytosol. ijo1366_ECOLI_515_GSPMDS, no gene assigned.
- H2O2 + 2 GSH → 2 H2O + gthox in the cytosol. ijo1366_R00274, no gene assigned.
- H2O + NADP + Acetaldehyde → NADPH + Acetate + 2 H+ in the cytosol. ijo1366_ECOLI_291_ALDD2y, no gene assigned.
- NADH + 2 H+ + 5-10-Methylenetetrahydrofolate → NAD + 5mthf in the cytosol. ijo1366_ECOLI_32_MTHFR2, no gene assigned.
- Homocysteine + 5mthf → L-Methionine + H+ + Tetrahydrofolate in the cytosol. ijo1366_ECOLI_274_METS, no gene assigned.
- H2O2 + L-Methionine → H2O + L-methionine-R-sulfoxide; C15998 in the cytosol. Methionine oxidation 2 (spontaneous), no gene assigned.
- H2O + imp ⇌ fprica in the cytosol. ijo1366_ECOLI_946_IMPC, no gene assigned.
- ATP + 4ampm → ADP + 2mahmp in the cytosol. ijo1366_ECOLI_251_PMPK, no gene assigned.
- 2 H+ + PRPP + quln → CO2 + PPi + Nicotinate ribonucleotide in the cytosol. ijo1366_ECOLI_33_NNDPR, no gene assigned.
- argsuc ⇌ L-Arginine + fum in the cytosol. ijo1366_ECOLI_426_ARGSL, no gene assigned.
- L-Arginine + H+ → CO2 + agm in the cytosol. ijo1366_ECOLI_424_ARGDC, no gene assigned.
- dcamp ⇌ AMP + fum in the cytosol. ijo1366_ECOLI_671_ADSL1r, no gene assigned.
- 2-Demethylmenaquinol 8 + fum → Succinate + 2dmmq8 in the cytosol. ijo1366_ECOLI_143_FRD3, no gene assigned.
- H2O + ATP + L-Glutamine + UTP → ADP + Phosphate + L-Glutamate + CTP + 2 H+ in the cytosol. ijo1366_ECOLI_497_CTPS2, no gene assigned.
- CTP + H+ + 1,2-didodecanoyl-sn-glycerol 3-phosphate → PPi + CDP-1,2-didodecanoylglycerol in the cytosol. ijo1366_ECOLI_641_DASYN120, no gene assigned.
- H2O + CDP-1,2-didodecanoylglycerol → CMP + 2 H+ + 1,2-didodecanoyl-sn-glycerol 3-phosphate in the cytosol. ijo1366_ECOLI_594_CDAPPA120, no gene assigned.
- H2O + 1,2-didodecanoyl-sn-glycerol 3-phosphate → 1,2-Diacyl-sn-glycerol (didodecanoyl, n-C12:0) + Phosphate in the cytosol. ijo1366_ECOLI_985_PAPA120, no gene assigned.
- CTP + KDO → PPi + ckdo in the cytosol. ijo1366_ECOLI_650_KDOCT2, no gene assigned.
- CTP + H+ + 1,2-dihexadec-9-enoyl-sn-glycerol 3-phosphate → PPi + CDP-1,2-dihexadec-9-enoylglycerol in the cytosol. ijo1366_ECOLI_645_DASYN161, no gene assigned.
- L-Serine + CDP-1,2-dihexadec-9-enoylglycerol → CMP + H+ + Phosphatidylserine (dihexadec-9-enoyl, n-C16:1) in the cytosol. ijo1366_ECOLI_598_PSSA161, no gene assigned.
- H+ + Phosphatidylserine (dihexadec-9-enoyl, n-C16:1) → CO2 + Phosphatidylethanolamine (dihexadec-9enoyl, n-C16:1) in the cytosol. ijo1366_ECOLI_929_PSD161, no gene assigned.
- H2O + CTP → Phosphate + H+ + cdp in the cytosol. ijo1366_ECOLI_648_NTP5, no gene assigned.
- gam1p ⇌ gam6p in the cytosol. ijo1366_ECOLI_795_PGAMT, no gene assigned.
- H2O + D-fructose-6-phosphate → Phosphate + fru in the cytosol. ijo1366_ECOLI_735_F6PP, no gene assigned.
- D-Glucose ⇌ fru in the cytosol. ijo1366_ECOLI_814_XYLI2, no gene assigned.
- H2O + g3pc ⇌ glyc + Phosphocholine in the cytosol. sn-Glycero-3-phosphocholine cholinephosphohydrolase, no gene assigned.
- GTP + flxr → H2O + dGTP + flxso in the cytosol. ECOLI_759_RNTR2c, no gene assigned.
- H2O + dGTP → Deoxyguanosine + C03279 in the cytosol. ECOLI_685_NTPTP1, no gene assigned.
- H2O + C03279 → Phosphate + PPi + H+ in the cytosol. ECOLI_1007_PPA2, no gene assigned.
- GTP + 2 H+ + 2 flxr → H2O + dGTP + 2 flxso in the cytosol. Ribonucleoside-triphosphate reductase (GTP) (flavodoxin), no gene assigned.
- H2O + 2,3-Diaminopropionate ⇌ 2 NH3 + Pyruvate in the cytosol. 2,3-Diaminopropionate ammonia-lyase, no gene assigned.
- H2O + Oxaloacetate + Propionyl-CoA → CoA + H+ + 2-Methylcitrate in the cytosol. ijo1366_ECOLI_980_MCITS, no gene assigned.
- Phosphoenolpyruvate + dha → Pyruvate + Glycerone-phosphate in the cytosol. ijo1366_ECOLI_686_DHAPT, no gene assigned.
- s17bp ⇌ Glycerone-phosphate + D-Erythrose4-phosphate in the cytosol. Sedoheptulose 1,7-bisphosphate D-glyceraldehyde-3-phosphate-lyase, no gene assigned.
- rml1p ⇌ Glycerone-phosphate + lald-L in the cytosol. ijo1366_ECOLI_1135_RMPA, no gene assigned.
- H2O + Glycerone-phosphate ⇌ Phosphate + dha in the cytosol. Glycerone phosphate phosphohydrolase (alkaline optimum), no gene assigned.
- Glycerone-phosphate → Phosphate + mthgxl in the cytosol. ijo1366_ECOLI_687_MGSA, no gene assigned.
- NADH + H+ + mthgxl → NAD + lald-D in the cytosol. ijo1366_ECOLI_889_LALDO2x, no gene assigned.
- NADH + H+ + lald-D ⇌ NAD + 12ppd-R in the cytosol. ijo1366_ECOLI_877_LCARR, no gene assigned.
- NADPH + H+ + mthgxl → NADP + acetol in the cytosol. ijo1366_ECOLI_890_ALR2, no gene assigned.
- NADH + H+ + acetol → NAD + 12ppd-R in the cytosol. ijo1366_ECOLI_310_ALR4x, no gene assigned.
- H2O + mthgxl → H+ + lac-D in the cytosol. ijo1366_ECOLI_964_GLYOX3, no gene assigned.
- NADP + Lactaldehyde ⇌ NADPH + H+ + mthgxl in the cytosol. lactaldehyde:NADP+ oxidoreductase, no gene assigned.
- fc1p ⇌ Glycerone-phosphate + lald-L in the cytosol. ijo1366_ECOLI_751_FCLPA, no gene assigned.
- Glycerone-phosphate + iasp → 2 H2O + Phosphate + quln in the cytosol. ijo1366_ECOLI_688_QULNS, no gene assigned.
- H2O + NAD + D-Erythrose4-phosphate ⇌ NADH + 2 H+ + 4per in the cytosol. ijo1366_ECOLI_726_E4PD, no gene assigned.
- NAD + 4per ⇌ NADH + H+ + ohpb in the cytosol. ijo1366_ECOLI_258_PERD, no gene assigned.
- H2O + Phosphoenolpyruvate + D-Erythrose4-phosphate → Phosphate + 2dda7p in the cytosol. ijo1366_ECOLI_727_DDPA, no gene assigned.
- 2dda7p → Phosphate + 3dhq in the cytosol. ijo1366_ECOLI_126_DHQS, no gene assigned.
- 3dhq → H2O + 3dhsk in the cytosol. ijo1366_ECOLI_183_DHQTi, no gene assigned.
- H2O + Phosphoenolpyruvate + ara5p → Phosphate + kdo8p in the cytosol. ijo1366_ECOLI_419_KDOPS, no gene assigned.
- H2O + kdo8p → Phosphate + KDO in the cytosol. ijo1366_ECOLI_950_KDOPP, no gene assigned.
- Phosphoenolpyruvate + skm5p ⇌ Phosphate + 3psme in the cytosol. ijo1366_ECOLI_1118_PSCVT, no gene assigned.
- 3psme → Phosphate + chor in the cytosol. ijo1366_ECOLI_244_CHORS, no gene assigned.
- chor → Pyruvate + 4hbz in the cytosol. ijo1366_ECOLI_617_CHRPL, no gene assigned.
- H2O + 4-Chlorobenzoate ⇌ H+ + 4hbz + cl in the cytosol. 4-Chlorobenzoate chlorohydrolase, no gene assigned.
- 4hbz + octdp → PPi + 3ophb in the cytosol. ijo1366_ECOLI_255_HBZOPT, no gene assigned.
- H+ + 3ophb → CO2 + 2-Octaprenylphenol in the cytosol. ijo1366_ECOLI_239_OPHBDC, no gene assigned.
- 0.5 O2 + 2-Octaprenylphenol → 2-Octaprenyl-6-hydroxyphenol in the cytosol. ijo1366_ECOLI_169_OPHHX, no gene assigned.
- NH3 + chor ⇌ H2O + 4adcho in the cytosol. PABB, no gene assigned.
- 4adcho → Pyruvate + H+ + 4abz in the cytosol. ijo1366_ECOLI_249_ADCL, no gene assigned.
- chor → pphn in the cytosol. ijo1366_ECOLI_619_CHORM, no gene assigned.
- NAD + pphn → NADH + CO2 + p-hydroxyphenylpyruvate in the cytosol. ijo1366_ECOLI_1102_PPND, no gene assigned.
- H+ + pphn → H2O + CO2 + phpyr in the cytosol. ijo1366_ECOLI_924_PPNDH, no gene assigned.
- NADH + IscS with bound sulfur + MoaD Protein with bound AMP → NAD + AMP + IscS sulfur acceptor protein + MoaD Protein with thiocarboxylate in the cytosol. MoaD sulfuration (nadh, assumed), no gene assigned.
- Cyclic pyranopterin monophosphate; C18239 + cu2 + 2 MoaD Protein with thiocarboxylate → 5 H+ + 2 MoaD Protein with carboxylate + Molybdopterin; C05924 in the cytosol. Molybdopterin synthase, no gene assigned.
- ATP + H+ + MoaD Protein with carboxylate → PPi + MoaD Protein with bound AMP in the cytosol. Molybdopterin synthase sulfurylase, no gene assigned.
- ATP + H+ + Molybdopterin; C05924 → PPi + Adenylated molybdopterin in the cytosol. Molybdopterin adenylyltransferase, no gene assigned.
- 2 H+ + Molybdate + Adenylated molybdopterin → H2O + AMP + cu2 + Molybdenum cofactor; C18237 in the cytosol. Molybdenum cofactor synthase, no gene assigned.
- Molybdenum cofactor; C18237 + Adenylated molybdopterin → AMP + Bis-molybdenum cofactor + cu2 in the cytosol. Bis-molybdenum cofactor synthase, no gene assigned.
- GTP + H+ + Bis-molybdenum cofactor → PPi + Bis-molybdopterin mono-guanine dinucleotide in the cytosol. Bis-molybdopterin guanine dinucleotide synthase (single GDP), no gene assigned.